One subsystem of EMBL GEMs Clostridium colicanis DSM 13634, a genome-scale metabolic model of Clostridium colicanis DSM 13634: 3 reactions and 3 genes.
The model file names no subsystems; reactions are grouped by the subsystem or pathway that their identifiers have in BiGG, VMH, KEGG or MetaCyc, so a group may be only a fragment of its pathway.

reaction | equation | compartment | EC | gene rule | PMID
Nicotinate-mononucleotide adenylyltransferase | ATP + Deamino-NAD+ + L-Glutamine + H2O => AMP + L-Glutamate + H+ + NAD+ + Diphosphate | cytosol | 6.3.5.1 | WP_061858620.1 | -
Nicotinamide ribonucleotide phosphohydrolase | H2O + NMN => Phosphate + N Ribosylnicotinamide C11H15N2O5 | cytosol | 3.1.3.5 | - | -
Purine nucleoside phosphorylase | Phosphate + N Ribosylnicotinamide C11H15N2O5 <=> H+ + Nicotinamide + Alpha-D-Ribose 1-phosphate | cytosol | 2.4.2.1 | WP_061857565.1 or WP_061858987.1 | -

Genes: WP_061858620.1, WP_061857565.1, WP_061858987.1

Subsystem: NAD Metabolism